Vitamin A metabolism in Homo sapiens
Subsystem of reconC (gabrielatof/MCF7-Fn-MetabolicModel), a genome-scale metabolic model of Homo sapiens. It holds 5 reactions and 3 genes.

- all-trans-retinoate ⇌ isotretinoin in the cytoplasm. 13-cis-retinoic acid isomerase, encoded by GSTM1 [HGNC:4632] or GSTM1 [HGNC:4632] or GSTP1 [HGNC:4638] or GSTA1 [HGNC:4626]. PMID 1503811, 9677409, 9806904.
- phosphatidylcholine + 11-cis-retinol → 1-lysophosphatidylcholine + fatty acid 11-cis-retinol in the cytoplasm. Lecithin retinol acyltransferase (11-cis), no gene assigned. PMID 1503811.
- H2O + fatty acid 11-cis-retinol → H+ + fatty acid anion + 11-cis-retinol in the cytoplasm. retinyl ester hydrolase (11-cis), no gene assigned. PMID 1503811.
- phosphatidylcholine + all-trans-retinol → 1-lysophosphatidylcholine + fatty acid 9-cis-retinol in the cytoplasm. Lecithin retinol acyltransferase (9-cis), no gene assigned. PMID 1503811.
- H2O + fatty acid 9-cis-retinol → H+ + fatty acid anion + all-trans-retinol in the cytoplasm. retinyl ester hydrolase (9-cis), no gene assigned. PMID 1503811.